One subsystem of AGORA2 Pseudomonas aeruginosa XMG, a genome-scale metabolic model of Pseudomonas aeruginosa XMG, version 2.01: 14 reactions and 10 genes.
Reactions are grouped by the subsystem they have in other AGORA2 strains.

- 2 proton + N-(Carboxyaminomethyl)urea ⇌ Carbon dioxide + N-(Aminomethyl)urea in the cytoplasm. N-(Carboxyaminomethyl)urea aminohydrolase, encoded by W9W_RS0130310 or WP_003114681.1.
- Water + N-(Aminomethyl)urea ⇌ N-(Hydroxymethyl)urea + Ammonium in the cytoplasm. N-(Aminomethyl)urea aminohydrolase, encoded by WP_003114681.1 or W9W_RS0130310.
- Cyanate + Water → Carbamate in the cytoplasm. carbamate hydro-lyase (EC 4.2.1.104), encoded by WP_003088707.1 or W9W_RS0122715. MetaNetX MNXR17227.
- Carbamate + 2 proton ⇌ Carbon dioxide + Ammonium in the cytoplasm. carbamate hydro-lyase (EC 4.2.1.104), encoded by WP_003088707.1 or W9W_RS0122715. MetaNetX MNXR81877.
- Cyanate + proton + Bicarbonate ⇌ Carbamate + Carbon dioxide in the cytoplasm. Cyanate C-N-lyase, encoded by W9W_RS0122715 or WP_003088707.1.
- proton + Nitrous oxide + Nicotinamide adenine dinucleotide - reduced → Water + Nitrogen + Nicotinamide adenine dinucleotide in the cytoplasm. Nitrogen:(NAD) oxidoreductase (N2O-forming) (EC 1.7.2.4), encoded by W9W_RS0102960. MetaNetX MNXR29250.
- Ferricytochrome c + Water + Nitric oxide ⇌ Ferrocytochrome C + 2 proton + Nitrite in the cytoplasm. Cytochrome cd1 nitrite reductase (EC:1.7.2.1), encoded by 1169413.3.1154_43.peg or 1169413.3.1155_47.peg. MetaNetX MNXR71323.
- Nicotinamide adenine dinucleotide - reduced + 2 Nitric oxide + 2 O2 → proton + Nicotinamide adenine dinucleotide + 2 Nitrate in the cytoplasm. nitric oxide dioxygenase (EC 1.14.12.17), encoded by 1169413.3.2741_88.peg. MetaNetX MNXR3849.
- proton + Nicotinamide adenine dinucleotide - reduced + Nitrate → Water + Nicotinamide adenine dinucleotide + Nitrite in the cytoplasm. nitrate reductase NADH (EC 1.7.1.1), encoded by 1169413.3.4037_34.peg.
- proton + Nicotinamide adenine dinucleotide phosphate - reduced + Nitrate → Water + Nicotinamide adenine dinucleotide phosphate + Nitrite in the cytoplasm. nitrate reductase NADPH (EC 1.7.1.3), encoded by 1169413.3.4037_34.peg. MetaNetX MNXR6576.
- Nicotinamide adenine dinucleotide phosphate - reduced + 2 Nitric oxide + 2 O2 → proton + Nicotinamide adenine dinucleotide phosphate + 2 Nitrate in the cytoplasm. nitric oxide dioxygenase (EC 1.14.12.17), encoded by 1169413.3.2741_88.peg. MetaNetX MNXR3850.
- Water + 2 proton + (-)-Ureidoglycolate → Carbon dioxide + glyoxylate + 2 Ammonium in the cytoplasm. Ureidoglycolate hydrolase (EC 3.5.3.19), encoded by W9W_RS0130305. MetaNetX MNXR84388.
- Menaquinol 8 [cytoplasm] + 2 Nitric oxide [periplasm] ⇌ Water [periplasm] + Menaquinone 8 [cytoplasm] + Nitrous oxide [periplasm]. Nitrous-oxide:(acceptor) oxidoreductase (NO-forming), periplasmatic, no gene assigned.
- Menaquinone 8 [cytoplasm] + Nitrous oxide [periplasm] → Water [periplasm] + Menaquinol 8 [cytoplasm] + Nitrogen [periplasm]. Nitrous-oxide reductase (Menaquinol), periplasmatic, no gene assigned.

Genes: WP_003114681.1, W9W_RS0130310, WP_003088707.1, W9W_RS0122715, W9W_RS0102960, 1169413.3.1154_43.peg, 1169413.3.1155_47.peg, 1169413.3.2741_88.peg, 1169413.3.4037_34.peg, W9W_RS0130305

Subsystem: Nitrogen metabolism